Eggerthella lenta A2 (maitevs/proyecto_redes): VITAMIN A METABOLISM
Organism: Eggerthella lenta
3 reactions and 4 genes.
The model file names no subsystems; reactions are grouped by the subsystem or pathway that their identifiers have in BiGG, VMH, KEGG or MetaCyc, so a group may be only a fragment of its pathway.

1. Retinol Dehydrogenase (All-Trans) (RDH1), EC 1.1.1.1, 1.1.1.105
   NAD+ + Retinol ⇌ H+ + NADH + Retinal  (cytosol)
   Genes: Eggerthella_lenta_A2_CDS_2659_CDS or Eggerthella_lenta_A2_CDS_2659

2. Long-Chain-Alcohol O-Fatty-Acyltransferase (HMR_6671)
   Palmityl-CoA + 11-cis-retinol ⇌ CoA + 11-Cis-Retinyl-Palmitate  (cytosol)
   Genes: Eggerthella_lenta_A2_CDS_1633_CDS or Eggerthella_lenta_A2_CDS_1633

3. Acyl-CoA:retinol O-acyltransferase (RTNLAT)
   Acyl coenzyme A + Retinol ⇌ Fatty acid retinol + CoA + H+  (cytosol)
   Genes: Eggerthella_lenta_A2_CDS_1633_CDS or Eggerthella_lenta_A2_CDS_1633

Genes: Eggerthella_lenta_A2_CDS_2659_CDS, Eggerthella_lenta_A2_CDS_2659, Eggerthella_lenta_A2_CDS_1633_CDS, Eggerthella_lenta_A2_CDS_1633